L-lysine degradation VI in an organism or community that the file does not name
Subsystem of bsubtilis (hollowjellyfish0405/GEM-Analysis-gapseq-AlphaGEM-Zebrafish), a genome-scale metabolic model of an organism or community that the file does not name. It holds 3 reactions and 3 genes.

- PPi + alpha-Aminoadipoyl-C6-AMP -> ATP + L-2-Aminoadipate in the cytosol. L-2-Aminoadipate-6-semialdehyde:NAD(P)+ 6-oxidoreductase (EC 1.2.1.31), encoded by sp_P27206_P27206 or sp_P94459_P94459 or sp_Q04747_Q04747. KEGG R03098; MetaNetX MNXR107947.
- H2O + NAD + 2-Aminoadipate 6-semialdehyde <-> 2 H+ + NADH + L-2-Aminoadipate in the cytosol. L-2-Aminoadipate-6-semialdehyde:NAD+ 6-oxidoreductase (EC 1.2.1.31), encoded by sp_P27206_P27206 or sp_P94459_P94459 or sp_Q04747_Q04747. KEGG R03102; MetaNetX MNXR95158.
- H2O + NADP + 2-Aminoadipate 6-semialdehyde <-> 2 H+ + NADPH + L-2-Aminoadipate in the cytosol. L-2-Aminoadipate-6-semialdehyde:NADP+ 6-oxidoreductase (EC 1.2.1.31), encoded by sp_P27206_P27206 or sp_P94459_P94459 or sp_Q04747_Q04747. KEGG R03103; MetaNetX MNXR107948.

Genes: sp_P27206_P27206, sp_P94459_P94459, sp_Q04747_Q04747